# Biosynthesis of cofactors - Klebsiella sp. MPUS7 (part 1 of 2)
KEGG pathway klp01240
Organism: Klebsiella sp. MPUS7 (Prokaryotes > Bacteria > Enterobacteria > Klebsiella)
Derived from the reference map by orthology, which does not show that the pathway is active here.
Only part of this genome's gene assignments is listed here.
Class: Pathway map

[Heme biosynthesis, plants and bacteria, glutamate => heme (module M00121, complete in this genome)]
(1) L-Glutamate => L-Glutamyl-tRNA(Glu). tRNA(Glu) + L-Glutamate + ATP <=> L-Glutamyl-tRNA(Glu) + Diphosphate + AMP (R05578, EC 6.1.1.17). Catalysed by glutamyl-tRNA synthetase: gltX (GUC22_07050).
(2) L-Glutamyl-tRNA(Glu) => (S)-4-Amino-5-oxopentanoate. L-Glutamyl-tRNA(Glu) + NADPH + H+ <=> (S)-4-Amino-5-oxopentanoate + tRNA(Glu) + NADP+ (R04109, EC 1.2.1.70). Catalysed by glutamyl-tRNA reductase: hemA (GUC22_10440).
(3) (S)-4-Amino-5-oxopentanoate => 5-Aminolevulinate. 5-Aminolevulinate <=> (S)-4-Amino-5-oxopentanoate (R02272, EC 5.4.3.8). Catalysed by glutamate-1-semialdehyde 2,1-aminomutase: hemL (GUC22_22095).
(4) 5-Aminolevulinate => Porphobilinogen. 2 5-Aminolevulinate <=> Porphobilinogen + 2 H2O (R00036, EC 4.2.1.24). Catalysed by porphobilinogen synthase: hemB (GUC22_21195).
(5) Porphobilinogen => Hydroxymethylbilane. 4 Porphobilinogen + H2O <=> Hydroxymethylbilane + 4 Ammonia (R00084, EC 2.5.1.61). Catalysed by hydroxymethylbilane synthase: hemC (GUC22_26040).
(6) Hydroxymethylbilane => Uroporphyrinogen III. Hydroxymethylbilane <=> Uroporphyrinogen III + H2O (R03165, EC 4.2.1.75). Catalysed by uroporphyrinogen-III synthase: hemD (GUC22_26045).
(7) Uroporphyrinogen III => Coproporphyrinogen III. Uroporphyrinogen III <=> Coproporphyrinogen III + 4 CO2 (R03197, EC 4.1.1.37). Catalysed by uroporphyrinogen decarboxylase: hemE (GUC22_25660).
(8) Coproporphyrinogen III => Protoporphyrinogen IX. Coproporphyrinogen III + Oxygen <=> Protoporphyrinogen IX + 2 CO2 + 2 H2O (R03220, EC 1.3.3.3). Catalysed by coproporphyrinogen III oxidase: hemF (GUC22_06885). Alternatively: Coproporphyrinogen III + 2 S-Adenosyl-L-methionine <=> Protoporphyrinogen IX + 2 CO2 + 2 L-Methionine + 2 5'-Deoxyadenosine (R06895, EC 1.3.98.3). Catalysed by oxygen-independent coproporphyrinogen III oxidase: hemN (GUC22_26900).
(9) Protoporphyrinogen IX => Protoporphyrin. Protoporphyrinogen IX + 3 Quinone <=> Protoporphyrin + 3 Hydroquinone (R09489, EC 1.3.5.3). Catalysed by menaquinone-dependent protoporphyrinogen oxidase: hemG (GUC22_25830).
(10) Protoporphyrin => Heme. Reaction R00310.

[Pimeloyl-ACP biosynthesis, BioC-BioH pathway, malonyl-ACP => pimeloyl-ACP (module M00572, complete in this genome)]
(1) Malonyl-[acyl-carrier protein] => Malonyl-[acp] methyl ester. S-Adenosyl-L-methionine + Malonyl-[acyl-carrier protein] <=> S-Adenosyl-L-homocysteine + Malonyl-[acp] methyl ester (R09543, EC 2.1.1.197). Catalysed by malonyl-CoA O-methyltransferase: bioC (GUC22_18505).
(2) Malonyl-[acp] methyl ester => 3-Ketoglutaryl-[acp] methyl ester. Malonyl-[acp] methyl ester + Malonyl-[acyl-carrier protein] <=> 3-Ketoglutaryl-[acp] methyl ester + CO2 + Acyl-carrier protein (R10115, EC 2.3.1.41). Catalysed by 3-oxoacyl-[acyl-carrier-protein] synthase I: fabB (GUC22_07220).
(3) 3-Ketoglutaryl-[acp] methyl ester => 3-Hydroxyglutaryl-[acp] methyl ester. 3-Ketoglutaryl-[acp] methyl ester + NADPH + H+ <=> 3-Hydroxyglutaryl-[acp] methyl ester + NADP+ (R10116, EC 1.1.1.100). Catalysed by 3-oxoacyl-[acyl-carrier protein] reductase: GUC22_12640.
(4) 3-Hydroxyglutaryl-[acp] methyl ester => Enoylglutaryl-[acp] methyl ester. 3-Hydroxyglutaryl-[acp] methyl ester <=> Enoylglutaryl-[acp] methyl ester + H2O (R10117, EC 4.2.1.59). Catalysed by 3-hydroxyacyl-[acyl-carrier-protein] dehydratase: fabZ (GUC22_21975).
(5) Enoylglutaryl-[acp] methyl ester => Glutaryl-[acp] methyl ester. Enoylglutaryl-[acp] methyl ester + NADPH + H+ <=> Glutaryl-[acp] methyl ester + NADP+ (R10118, EC 1.3.1.10). Catalysed by enoyl-[acyl-carrier protein] reductase I: fabI (GUC22_15060).
(6) Glutaryl-[acp] methyl ester => 3-Ketopimeloyl-[acp] methyl ester. Glutaryl-[acp] methyl ester + Malonyl-[acyl-carrier protein] <=> 3-Ketopimeloyl-[acp] methyl ester + CO2 + Acyl-carrier protein (R10119, EC 2.3.1.41). Catalysed by 3-oxoacyl-[acyl-carrier-protein] synthase I: fabB.
(7) 3-Ketopimeloyl-[acp] methyl ester => 3-Hydroxypimeloyl-[acp] methyl ester. 3-Ketopimeloyl-[acp] methyl ester + NADPH + H+ <=> 3-Hydroxypimeloyl-[acp] methyl ester + NADP+ (R10120, EC 1.1.1.100). Catalysed by 3-oxoacyl-[acyl-carrier protein] reductase: GUC22_12640.
(8) 3-Hydroxypimeloyl-[acp] methyl ester => Enoylpimeloyl-[acp] methyl ester. 3-Hydroxypimeloyl-[acp] methyl ester <=> Enoylpimeloyl-[acp] methyl ester + H2O (R10121, EC 4.2.1.59). Catalysed by 3-hydroxyacyl-[acyl-carrier-protein] dehydratase: fabZ.
(9) Enoylpimeloyl-[acp] methyl ester => Pimeloyl-[acyl-carrier protein] methyl ester. Enoylpimeloyl-[acp] methyl ester + NADPH + H+ <=> Pimeloyl-[acyl-carrier protein] methyl ester + NADP+ (R10122, EC 1.3.1.10). Catalysed by enoyl-[acyl-carrier protein] reductase I: fabI.
(10) Pimeloyl-[acyl-carrier protein] methyl ester => Pimeloyl-[acyl-carrier protein]. Pimeloyl-[acyl-carrier protein] methyl ester + H2O <=> Pimeloyl-[acyl-carrier protein] + Methanol (R09725, EC 3.1.1.85). Catalysed by pimeloyl-[acyl-carrier protein] methyl ester esterase: bioH (GUC22_01330).

[Menaquinone biosynthesis, chorismate (+ polyprenyl-PP) => menaquinol (module M00116, complete in this genome)]
(1) Chorismate <=> Isochorismate (R01717, EC 5.4.4.2). Catalysed by menaquinone-specific isochorismate synthase: menF (GUC22_07540).
(2) Isochorismate => 2-Succinyl-5-enolpyruvyl-6-hydroxy-3-cyclohexene-1-carboxylate. Isochorismate + 2-Oxoglutarate <=> 2-Succinyl-5-enolpyruvyl-6-hydroxy-3-cyclohexene-1-carboxylate + CO2 (R08165, EC 2.2.1.9). Catalysed by 2-succinyl-5-enolpyruvyl-6-hydroxy-3-cyclohexene-1-carboxylate synthase: menD (GUC22_07545).
(3) 2-Succinyl-5-enolpyruvyl-6-hydroxy-3-cyclohexene-1-carboxylate => (1R,6R)-6-Hydroxy-2-succinylcyclohexa-2,4-diene-1-carboxylate. 2-Succinyl-5-enolpyruvyl-6-hydroxy-3-cyclohexene-1-carboxylate <=> (1R,6R)-6-Hydroxy-2-succinylcyclohexa-2,4-diene-1-carboxylate + Pyruvate (R08166, EC 4.2.99.20). Catalysed by 2-succinyl-6-hydroxy-2,4-cyclohexadiene-1-carboxylate synthase: menH (GUC22_07550).
(4) (1R,6R)-6-Hydroxy-2-succinylcyclohexa-2,4-diene-1-carboxylate => 2-Succinylbenzoate. 2-Succinylbenzoate + H2O <=> (1R,6R)-6-Hydroxy-2-succinylcyclohexa-2,4-diene-1-carboxylate (R04031, EC 4.2.1.113). Catalysed by o-succinylbenzoate synthase: menC (GUC22_07560).
(5) 2-Succinylbenzoate => 2-Succinylbenzoyl-CoA. ATP + 2-Succinylbenzoate + CoA <=> AMP + Diphosphate + 2-Succinylbenzoyl-CoA (R04030, EC 6.2.1.26). Catalysed by o-succinylbenzoate---CoA ligase: menE (GUC22_07565).
(6) 2-Succinylbenzoyl-CoA => 1,4-Dihydroxy-2-naphthoyl-CoA. 2-Succinylbenzoyl-CoA <=> 1,4-Dihydroxy-2-naphthoyl-CoA + H2O (R07263, EC 4.1.3.36). Catalysed by naphthoate synthase: menB (GUC22_07555).
(7) 1,4-Dihydroxy-2-naphthoyl-CoA => 1,4-Dihydroxy-2-naphthoate. 1,4-Dihydroxy-2-naphthoyl-CoA + H2O <=> 1,4-Dihydroxy-2-naphthoate + CoA (R07262, EC 3.1.2.28). Catalysed by 1,4-dihydroxy-2-naphthoyl-CoA hydrolase: menI (GUC22_10820).
(8) 1,4-Dihydroxy-2-naphthoate + all-trans-Polyprenyl diphosphate => Demethylmenaquinol. all-trans-Polyprenyl diphosphate + 1,4-Dihydroxy-2-naphthoate <=> Demethylmenaquinol + Diphosphate + CO2 (R10757, EC 2.5.1.74). Catalysed by 1,4-dihydroxy-2-naphthoate polyprenyltransferase: menA (GUC22_26465).
(9) Demethylmenaquinol => Menaquinol. Demethylmenaquinol + S-Adenosyl-L-methionine <=> Menaquinol + S-Adenosyl-L-homocysteine (R09736, EC 2.1.1.163). Catalysed by demethylmenaquinone methyltransferase / 2-methoxy-6-polyprenyl-1,4-benzoquinol methylase: ubiE (GUC22_25910).

[Tetrahydrofolate biosynthesis, GTP => THF (module M00126, complete in this genome)]
(1) GTP => Formamidopyrimidine nucleoside triphosphate. GTP + H2O <=> Formamidopyrimidine nucleoside triphosphate (R00428, EC 3.5.4.16). Catalysed by GTP cyclohydrolase IA: folE (GUC22_07945).
(2) Formamidopyrimidine nucleoside triphosphate => 2,5-Diaminopyrimidine nucleoside triphosphate. Formamidopyrimidine nucleoside triphosphate + H2O <=> 2,5-Diaminopyrimidine nucleoside triphosphate + Formate (R05046, EC 3.5.4.16). Catalysed by GTP cyclohydrolase IA: folE.
(3) 2,5-Diaminopyrimidine nucleoside triphosphate <=> 2,5-Diamino-6-(5'-triphosphoryl-3',4'-trihydroxy-2'-oxopentyl)-amino-4-oxopyrimidine (R05048, EC 3.5.4.16). Catalysed by GTP cyclohydrolase IA: folE.
(4) 2,5-Diamino-6-(5'-triphosphoryl-3',4'-trihydroxy-2'-oxopentyl)-amino-4-oxopyrimidine => 7,8-Dihydroneopterin 3'-triphosphate. 7,8-Dihydroneopterin 3'-triphosphate + H2O <=> 2,5-Diamino-6-(5'-triphosphoryl-3',4'-trihydroxy-2'-oxopentyl)-amino-4-oxopyrimidine (R04639, EC 3.5.4.16). Catalysed by GTP cyclohydrolase IA: folE.
(5) 7,8-Dihydroneopterin 3'-triphosphate => Dihydroneopterin phosphate. 7,8-Dihydroneopterin 3'-triphosphate + H2O <=> Dihydroneopterin phosphate + Diphosphate (R04638, EC 3.6.1.67). Catalysed by dihydroneopterin triphosphate diphosphatase: nudB (GUC22_09735).
(6) Dihydroneopterin phosphate => 7,8-Dihydroneopterin. Reaction R04621.
* Alternative to steps 5-6: 7,8-Dihydroneopterin 3'-triphosphate => 7,8-Dihydroneopterin. 7,8-Dihydroneopterin 3'-triphosphate + 3 H2O <=> 7,8-Dihydroneopterin + 3 Orthophosphate (R04620, EC 3.1.3.1). Catalysed by alkaline phosphatase: phoA (GUC22_21125).
(7) 7,8-Dihydroneopterin => 6-(Hydroxymethyl)-7,8-dihydropterin. 7,8-Dihydroneopterin <=> Glycolaldehyde + 6-(Hydroxymethyl)-7,8-dihydropterin (R03504, EC 4.1.2.25). Catalysed by 7,8-dihydroneopterin aldolase/epimerase/oxygenase: folB (GUC22_03380).
(8) 6-(Hydroxymethyl)-7,8-dihydropterin => 6-Hydroxymethyl-7,8-dihydropterin diphosphate. ATP + 6-(Hydroxymethyl)-7,8-dihydropterin <=> AMP + 6-Hydroxymethyl-7,8-dihydropterin diphosphate (R03503, EC 2.7.6.3). Catalysed by 2-amino-4-hydroxy-6-hydroxymethyldihydropteridine diphosphokinase: folK (GUC22_22240).
(9) From the product of step 7: 6-(Hydroxymethyl)-7,8-dihydropterin => Dihydropteroate. 6-(Hydroxymethyl)-7,8-dihydropterin + 4-Aminobenzoate <=> Dihydropteroate + H2O (R03066, EC 2.5.1.15). Catalysed by dihydropteroate synthase: folP (GUC22_02760).
(10) From the product of step 8: 6-Hydroxymethyl-7,8-dihydropterin diphosphate => Dihydropteroate. 6-Hydroxymethyl-7,8-dihydropterin diphosphate + 4-Aminobenzoate <=> Diphosphate + Dihydropteroate (R03067, EC 2.5.1.15). Catalysed by dihydropteroate synthase: folP.
(11) Dihydropteroate => Dihydrofolate. ATP + Dihydropteroate + L-Glutamate <=> ADP + Orthophosphate + Dihydrofolate (R02237, EC 6.3.2.12, 6.3.2.17). Catalysed by dihydrofolate synthase / folylpolyglutamate synthase: folC (GUC22_07260).
(12) Dihydrofolate <=> Tetrahydrofolate. Tetrahydrofolate + NAD+ <=> Dihydrofolate + NADH + H+ (R00936, EC 1.5.1.3). Catalysed by dihydrofolate reductase: folA (GUC22_22805). Alternatively: Tetrahydrofolate + NADP+ <=> Dihydrofolate + NADPH + H+ (R00939, EC 1.5.1.3). Catalysed by dihydrofolate reductase: folA.

[Thiamine biosynthesis, prokaryotes, AIR (+ DXP/tyrosine) => TMP/TPP (module M00127, complete in this genome)]
(1) Sulfur-carrier protein => Adenylyl-[sulfur-carrier protein]. Sulfur-carrier protein + ATP <=> Adenylyl-[sulfur-carrier protein] + Diphosphate (R07459, EC 2.7.7.73). Catalysed by sulfur carrier protein ThiS adenylyltransferase: moeB (GUC22_25685).
(2) Adenylyl-[sulfur-carrier protein] => Thiocarboxy-[sulfur-carrier protein]. [Enzyme]-S-sulfanylcysteine + Adenylyl-[sulfur-carrier protein] + Reduced acceptor <=> AMP + Thiocarboxy-[sulfur-carrier protein] + [Enzyme]-cysteine + Acceptor (R07461, EC 2.8.1.4). Catalysed by tRNA uracil 4-sulfurtransferase: thiI (GUC22_20890).
(3) New starting compound: L-Tyrosine => Iminoglycine. L-Tyrosine + S-Adenosyl-L-methionine + Reduced acceptor <=> Iminoglycine + 4-Cresol + 5'-Deoxyadenosine + L-Methionine + Acceptor (R10246, EC 4.1.99.19). Catalysed by 2-iminoacetate synthase: thiH (GUC22_25700).
(4) 1-Deoxy-D-xylulose 5-phosphate + Iminoglycine + Thiocarboxy-[sulfur-carrier protein] => 2-[(2R,5Z)-2-Carboxy-4-methylthiazol-5(2H)-ylidene]ethyl phosphate. 1-Deoxy-D-xylulose 5-phosphate + Iminoglycine + Thiocarboxy-[sulfur-carrier protein] <=> 2-[(2R,5Z)-2-Carboxy-4-methylthiazol-5(2H)-ylidene]ethyl phosphate + Sulfur-carrier protein + 2 H2O (R10247, EC 2.8.1.10). Catalysed by thiazole synthase: GUC22_25695.
(5) 2-[(2R,5Z)-2-Carboxy-4-methylthiazol-5(2H)-ylidene]ethyl phosphate => 2-(2-Carboxy-4-methylthiazol-5-yl)ethyl phosphate. Reaction R09977.
(6) New starting compound: Aminoimidazole ribotide => 4-Amino-2-methyl-5-(phosphooxymethyl)pyrimidine. Aminoimidazole ribotide + S-Adenosyl-L-methionine <=> 4-Amino-2-methyl-5-(phosphooxymethyl)pyrimidine + 5'-Deoxyadenosine + L-Methionine + Formate + CO (R03472, EC 4.1.99.17). Catalysed by phosphomethylpyrimidine synthase: thiC (GUC22_25675).
(7) 4-Amino-2-methyl-5-(phosphooxymethyl)pyrimidine => 4-Amino-5-hydroxymethyl-2-methylpyrimidine diphosphate. ATP + 4-Amino-2-methyl-5-(phosphooxymethyl)pyrimidine <=> ADP + 4-Amino-5-hydroxymethyl-2-methylpyrimidine diphosphate (R04509, EC 2.7.4.7). Catalysed by hydroxymethylpyrimidine/phosphomethylpyrimidine kinase: thiD (GUC22_08230).
(8) 4-Amino-5-hydroxymethyl-2-methylpyrimidine diphosphate + 2-(2-Carboxy-4-methylthiazol-5-yl)ethyl phosphate => Thiamin monophosphate. 4-Amino-5-hydroxymethyl-2-methylpyrimidine diphosphate + 2-(2-Carboxy-4-methylthiazol-5-yl)ethyl phosphate <=> Thiamin monophosphate + Diphosphate + CO2 (R10712, EC 2.5.1.3). Catalysed by thiamine-phosphate pyrophosphorylase: thiE (GUC22_25680).
(9) Thiamin monophosphate => Thiamin diphosphate. ATP + Thiamin monophosphate <=> ADP + Thiamin diphosphate (R00617, EC 2.7.4.16). Catalysed by thiamine-monophosphate kinase: thiL (GUC22_20920).

[Ubiquinone biosynthesis, prokaryotes, chorismate (+ polyprenyl-PP) => ubiquinol (module M00117, complete in this genome)]
(1) Chorismate <=> 4-Hydroxybenzoate. 4-Hydroxybenzoate + Pyruvate <=> Chorismate (R01302, EC 4.1.3.40). Catalysed by chorismate lyase: ubiC (GUC22_25410).
(2) 4-Hydroxybenzoate + all-trans-Polyprenyl diphosphate => 4-Hydroxy-3-polyprenylbenzoate. Reaction R05000.
(3) 4-Hydroxy-3-polyprenylbenzoate => 2-Polyprenylphenol. 2-Polyprenylphenol + CO2 <=> 4-Hydroxy-3-polyprenylbenzoate (R04985, EC 4.1.1.98). Catalysed by 4-hydroxy-3-polyprenylbenzoate decarboxylase: ubiD (GUC22_25870).
(4) 2-Polyprenylphenol => 2-Polyprenyl-6-hydroxyphenol. 2-Polyprenylphenol + NADPH + H+ + Oxygen <=> 2-Polyprenyl-6-hydroxyphenol + NADP+ + H2O (R08768, EC 1.14.13.240). Catalysed by 2-polyprenylphenol 6-hydroxylase: ubiI (GUC22_03960).
(5) 2-Polyprenyl-6-hydroxyphenol => 2-Polyprenyl-6-methoxyphenol. 2-Polyprenyl-6-hydroxyphenol + S-Adenosyl-L-methionine <=> 2-Polyprenyl-6-methoxyphenol + S-Adenosyl-L-homocysteine (R08769, EC 2.1.1.222). Catalysed by 2-polyprenyl-6-hydroxyphenyl methylase / 3-demethylubiquinone-9 3-methyltransferase: ubiG (GUC22_07685).
(6) 2-Polyprenyl-6-methoxyphenol => 2-Methoxy-6-all-trans-polyprenyl-1,4-benzoquinol. 2-Polyprenyl-6-methoxyphenol + Oxygen <=> 2-Methoxy-6-all-trans-polyprenyl-1,4-benzoquinol + H2O (R12658, EC 1.14.13.-). Catalysed by 2-octaprenyl-6-methoxyphenol hydroxylase: ubiH (GUC22_03955).
(7) 2-Methoxy-6-all-trans-polyprenyl-1,4-benzoquinol => 5-Methoxy-2-methyl-3-(all-trans-polyprenyl)benzene-1,4-diol. S-Adenosyl-L-methionine + 2-Methoxy-6-all-trans-polyprenyl-1,4-benzoquinol <=> S-Adenosyl-L-homocysteine + 5-Methoxy-2-methyl-3-(all-trans-polyprenyl)benzene-1,4-diol (R09737, EC 2.1.1.201). Catalysed by demethylmenaquinone methyltransferase / 2-methoxy-6-polyprenyl-1,4-benzoquinol methylase: ubiE.
(8) 5-Methoxy-2-methyl-3-(all-trans-polyprenyl)benzene-1,4-diol => 3-Demethylubiquinol. 5-Methoxy-2-methyl-3-(all-trans-polyprenyl)benzene-1,4-diol + Reduced acceptor + Oxygen <=> 3-Demethylubiquinol + Acceptor + H2O (R12067, EC 1.14.99.60). Catalysed by 3-demethoxyubiquinol 3-hydroxylase: ubiF (GUC22_19155).
(9) 3-Demethylubiquinol => Ubiquinol. S-Adenosyl-L-methionine + 3-Demethylubiquinol <=> S-Adenosyl-L-homocysteine + Ubiquinol (R12657, EC 2.1.1.64). Catalysed by 2-polyprenyl-6-hydroxyphenyl methylase / 3-demethylubiquinone-9 3-methyltransferase: ubiG.

[Siroheme biosynthesis, glutamyl-tRNA => siroheme (module M00846, complete in this genome)]
(1) L-Glutamyl-tRNA(Glu) => (S)-4-Amino-5-oxopentanoate. Reaction R04109 (hemA), as in step 2 of module M00121.
(2) (S)-4-Amino-5-oxopentanoate => 5-Aminolevulinate. Reaction R02272 (hemL), as in step 3 of module M00121.
(3) 5-Aminolevulinate => Porphobilinogen. Reaction R00036 (hemB), as in step 4 of module M00121.
(4) Porphobilinogen => Hydroxymethylbilane. Reaction R00084 (hemC), as in step 5 of module M00121.
(5) Hydroxymethylbilane => Uroporphyrinogen III. Reaction R03165 (hemD), as in step 6 of module M00121.
(6) Uroporphyrinogen III => Precorrin 2. 2 S-Adenosyl-L-methionine + Uroporphyrinogen III <=> 2 S-Adenosyl-L-homocysteine + Precorrin 2 (R03194, EC 2.1.1.107). Catalysed by uroporphyrin-III C-methyltransferase / precorrin-2 dehydrogenase / sirohydrochlorin ferrochelatase: cobA (GUC22_01895), cobA (GUC22_05080); uroporphyrin-III C-methyltransferase: hemX (GUC22_26050).
(7) Precorrin 2 => Sirohydrochlorin. Precorrin 2 + NAD+ <=> Sirohydrochlorin + NADH + H+ (R03947, EC 1.3.1.76). Catalysed by uroporphyrin-III C-methyltransferase / precorrin-2 dehydrogenase / sirohydrochlorin ferrochelatase: cobA.
(8) Sirohydrochlorin => Siroheme. Siroheme + 2 H+ <=> Fe2+ + Sirohydrochlorin (R02864, EC 4.99.1.4). Catalysed by uroporphyrin-III C-methyltransferase / precorrin-2 dehydrogenase / sirohydrochlorin ferrochelatase: cobA.

[Riboflavin biosynthesis, plants and bacteria, GTP => riboflavin/FMN/FAD (module M00125, complete in this genome)]
(1) GTP => 2,5-Diamino-6-(5-phospho-D-ribosylamino)pyrimidin-4(3H)-one. GTP + 4 H2O <=> Formate + 2,5-Diamino-6-(5-phospho-D-ribosylamino)pyrimidin-4(3H)-one + 2 Orthophosphate (R00425, EC 3.5.4.25). Catalysed by GTP cyclohydrolase II: ribA (GUC22_15115).
(2) 2,5-Diamino-6-(5-phospho-D-ribosylamino)pyrimidin-4(3H)-one => 5-Amino-6-(5'-phosphoribosylamino)uracil. 2,5-Diamino-6-(5-phospho-D-ribosylamino)pyrimidin-4(3H)-one + H2O <=> 5-Amino-6-(5'-phosphoribosylamino)uracil + Ammonia (R03459, EC 3.5.4.26). Catalysed by diaminohydroxyphosphoribosylaminopyrimidine deaminase / 5-amino-6-(5-phosphoribosylamino)uracil reductase: ribD (GUC22_20935).
(3) 5-Amino-6-(5'-phosphoribosylamino)uracil => 5-Amino-6-(5'-phospho-D-ribitylamino)uracil. 5-Amino-6-(5'-phospho-D-ribitylamino)uracil + NADP+ <=> 5-Amino-6-(5'-phosphoribosylamino)uracil + NADPH + H+ (R03458, EC 1.1.1.193). Catalysed by diaminohydroxyphosphoribosylaminopyrimidine deaminase / 5-amino-6-(5-phosphoribosylamino)uracil reductase: ribD.
(4) 5-Amino-6-(5'-phospho-D-ribitylamino)uracil => 5-Amino-6-(1-D-ribitylamino)uracil. 5-Amino-6-(5'-phospho-D-ribitylamino)uracil + H2O <=> 5-Amino-6-(1-D-ribitylamino)uracil + Orthophosphate (R07280, EC 3.1.3.104). Catalysed by FMN hydrolase / 5-amino-6-(5-phospho-D-ribitylamino)uracil phosphatase: yigB (GUC22_26005).
(5) New starting compound: D-Ribulose 5-phosphate => L-3,4-Dihydroxybutan-2-one 4-phosphate. D-Ribulose 5-phosphate <=> L-3,4-Dihydroxybutan-2-one 4-phosphate + Formate (R07281, EC 4.1.99.12). Catalysed by 3,4-dihydroxy 2-butanone 4-phosphate synthase: ribB (GUC22_03425).
(6) 5-Amino-6-(1-D-ribitylamino)uracil + L-3,4-Dihydroxybutan-2-one 4-phosphate => 6,7-Dimethyl-8-(D-ribityl)lumazine. 5-Amino-6-(1-D-ribitylamino)uracil + L-3,4-Dihydroxybutan-2-one 4-phosphate <=> 6,7-Dimethyl-8-(D-ribityl)lumazine + 2 H2O + Orthophosphate (R04457, EC 2.5.1.78). Catalysed by 6,7-dimethyl-8-ribityllumazine synthase: ribE (GUC22_20930).
(7) 6,7-Dimethyl-8-(D-ribityl)lumazine => Riboflavin. Reaction R00066.
(8) Riboflavin => FMN. Reaction R00549.
(9) FMN => FAD. Reaction R00161.

[Cobalamin biosynthesis, cobyrinate a,c-diamide => cobalamin (module M00122, complete in this genome)]
(1) Cob(II)yrinate a,c diamide => Adenosyl cobyrinate a,c diamide. 2 ATP + 2 Cob(II)yrinate a,c diamide + [Reduced NADPH---hemoprotein reductase] <=> 2 Triphosphate + 2 Adenosyl cobyrinate a,c diamide + [Oxidized NADPH---hemoprotein reductase] (R12184, EC 2.5.1.17). Catalysed by cob(I)alamin adenosyltransferase: cobO (GUC22_15155), cobO (GUC22_18835).
(2) Adenosyl cobyrinate a,c diamide => Adenosyl cobyrinate hexaamide. Reaction R05225.
(3) Adenosyl cobyrinate hexaamide => Adenosyl cobinamide. Reaction R07302.
